1261067.4 (emmamglass/bacterialvaginosis_interactions): Purine metabolism
Organism: Gardnerella vaginalis JCP8151A
60 reactions and 53 genes.
The model file names no subsystems; reactions are grouped by the subsystem or pathway that their identifiers have in BiGG, VMH, KEGG or MetaCyc, so a group may be only a fragment of its pathway.
The model names genes by KEGG entries, such as gvh:HMPREF9231_0695. These are probably homologs, not this organism's own genes.

1. Phosphoribosylaminoimidazole-Succinocarboxamide Synthetase, EC 6.3.2.6
   L-Aspartate + 5'-Phosphoribosyl-4-carboxy-5-aminoimidazole + ATP → ADP + Phosphate + 2 H+ + SAICAR  (cytosol)
   Genes: gvh:HMPREF9231_0695

2. 6-N-(1,2-Dicarboxyethyl)Amp Amp-Lyase, EC 4.3.2.2
   SAICAR ⇌ Fumarate + AICAR  (cytosol)
   Genes: gvg:HMPREF0421_20644

3. 6-N-(1,2-dicarboxyethyl)AMP AMP-lyase, EC 4.3.2.2
   Adenylosuccinate ⇌ AMP + Fumarate  (cytosol)
   Genes: gvg:HMPREF0421_20644

4. 10-Formyltetrahydrofolate:5'-phosphoribosyl-5-amino-4-, EC 2.1.2.3
   10-Formyltetrahydrofolate + AICAR ⇌ FAICAR + Tetrahydrofolate  (cytosol)
   Genes: gvh:HMPREF9231_0718

5. Phosphoribosylglycinamide Formyltransferase, EC 2.1.2.2
   10-Formyltetrahydrofolate + GAR ⇌ H+ + Tetrahydrofolate + N-Formyl-GAR  (cytosol)
   Genes: gvg:HMPREF0421_20872

6. Phosphoribosylformylglycinamidine Synthase, EC 6.3.5.3
   H2O + ATP + L-Glutamine + N-Formyl-GAR → ADP + Phosphate + L-Glutamate + H+ + 5'-Phosphoribosylformylglycinamidine  (cytosol)
   Genes: gvh:HMPREF9231_0694

7. Phosphoribosylformylglycinamidine Cyclo-Ligase, EC 6.3.3.1
   5'-Phosphoribosylformylglycinamidine + ATP ⇌ AIR + ADP + Phosphate + H+  (cytosol)
   Genes: erm:EYR00_11420 or clt:CM240_2724 or gva:HMPREF0424_1033

8. 5-Amino-1-(5-Phospho-D-Ribosyl)Imidazole:Carbon-Dioxide Ligase (Adp-Forming), EC 6.3.4.18
   ATP + H2CO3 + AIR → 5-phosphoribosyl-5-carboxyaminoimidazole + ADP + Phosphate + 2 H+  (cytosol)
   Genes: gvg:HMPREF0421_20882

9. IMP 1,2-hydrolase (decyclizing), EC 2.1.2.3, 3.5.4.10
   FAICAR → H2O + IMP  (cytosol)
   Genes: gvh:HMPREF9231_0718

10. IMP dehydrogenase, EC 1.1.1.205
   H2O + NAD + IMP ⇌ NADH + H+ + XMP  (cytosol)
   Genes: gvg:HMPREF0421_20943 or gvh:HMPREF9231_0768

11. Gmp Synthetase, EC 6.3.4.1, 6.3.5.2
   ATP + NH3 + XMP → PPi + AMP + 3 H+ + GMP  (cytosol)
   Genes: gvh:HMPREF9231_0973

12. Guanylate Kinase, EC 2.7.4.8
   ATP + H+ + GMP ⇌ ADP + GDP  (cytosol)
   Genes: gvg:HMPREF0421_20760

13. 5'-AMP nucleotidase, EC 3.1.3.5
   H2O + GMP ⇌ Phosphate + Guanosine  (cytosol)
   Genes: bih:BIP78_1623

14. Guanosine ribohydrolase, EC 3.2.2.1
   Guanosine + H2O ⇌ Guanine + beta-D-Ribofuranose  (cytosol)
   Genes: bbv:HMPREF9228_1466 or gvg:HMPREF0421_21146 or gva:HMPREF0424_1044 or gvh:HMPREF9231_1032

15. Diphosphate 5-Phospho-Alpha-D-Ribosyltransferase, EC 2.4.2.22, 2.4.2.7, 2.4.2.8
   Guanine + PRPP → GMP + PPi + H+  (cytosol)
   Genes: gvg:HMPREF0421_20441 or gvg:HMPREF0421_20854 or gvh:HMPREF9231_0433 or psl:Psta_3613 or syf:Synpcc7942_2454

16. Inosinase, EC 3.2.2.1, 3.2.2.2
   Inosine + H2O ⇌ HYXN + beta-D-Ribofuranose  (cytosol)
   Genes: bbv:HMPREF9228_1466 or gvg:HMPREF0421_21146 or gva:HMPREF0424_1044 or gvh:HMPREF9231_1032

17. Hypoxanthine Phosphoribosyltransferase, EC 2.4.2.8
   HYXN + PRPP → IMP + PPi + H+  (cytosol)
   Genes: gvg:HMPREF0421_20441

18. ADENYLOSUCCINATE-SYNTHASE-RXN, EC 6.3.4.4
   GTP + L-Aspartate + IMP → Phosphate + GDP + 2 H+ + Adenylosuccinate  (cytosol)
   Genes: gvh:HMPREF9231_1337

19. 5'-AMP nucleotidase, EC 3.1.3.5, 3.1.3.99
   H2O + IMP ⇌ Phosphate + Inosine  (cytosol)
   Genes: bih:BIP78_1623

20. N-Ribosyladenine Ribohydrolase, EC 3.2.2.1, 3.2.2.7
   Adenosine + H2O ⇌ Adenine + beta-D-Ribofuranose  (cytosol)
   Genes: bbv:HMPREF9228_1466 or gvg:HMPREF0421_21146 or gva:HMPREF0424_1044 or gvh:HMPREF9231_1032

21. ADENPRIBOSYLTRAN-RXN, EC 2.4.2.7, 2.4.2.8
   Adenine + PRPP → PPi + AMP + H+  (cytosol)
   Genes: gvg:HMPREF0421_20441 or gvg:HMPREF0421_20854 or psl:Psta_3613 or syf:Synpcc7942_2454

22. Amp Phosphoribohydrolase, EC 3.2.2.4
   H2O + AMP ⇌ alpha-D-Ribose 5-phosphate + Adenine  (cytosol)
   Genes: prag:EKN56_03970

23. GMP synthase, EC 6.3.5.2
   H2O + ATP + L-Glutamine + XMP → PPi + AMP + L-Glutamate + 3 H+ + GMP  (cytosol)
   Genes: gvh:HMPREF9231_0973

24. Xanthosine 5'-Phosphate Phosphohydrolase, EC 3.1.3.5
   H2O + XMP → Phosphate + Xanthosine  (cytosol)
   Genes: bih:BIP78_1623

25. RXN0-363, EC 3.2.2.1, 3.2.2.8
   Xanthosine + H2O ⇌ D-Ribose + XAN  (cytosol)
   Genes: bbv:HMPREF9228_1466 or gvg:HMPREF0421_21146 or gva:HMPREF0424_1044 or gvh:HMPREF9231_1032

26. Xmp:Pyrophosphate Phosphoribosyltransferase, EC 2.4.2.22, 2.4.2.8
   XAN + PRPP → XMP + PPi + H+  (cytosol)
   Genes: gvg:HMPREF0421_20441 or gvh:HMPREF9231_0433

27. 2'-Deoxyguanosine 5'-diphosphate:oxidized-thioredoxin, EC 1.17.4.1
   GDP + trdrd ⇌ dGDP + H2O + trdox  (cytosol)
   Genes: gva:HMPREF0424_0176 or mev:Metev_0772 or gvh:HMPREF9231_0189 or jpo:G7058_09485

28. dATP:pyruvate O2-phosphotransferase, EC 2.7.1.40
   Phosphoenolpyruvate + H+ + dGDP ⇌ dGTP + Pyruvate  (cytosol)
   Genes: gvg:HMPREF0421_20976

29. GTP:pyruvate 2-O-phosphotransferase, EC 2.7.1.40
   Phosphoenolpyruvate + GDP + H+ ⇌ Pyruvate + GTP  (cytosol)
   Genes: gvg:HMPREF0421_20976

30. dATP:pyruvate 2-O-phosphotransferase, EC 2.7.1.40
   Phosphoenolpyruvate + H+ + dADP ⇌ dATP + Pyruvate  (cytosol)
   Genes: gvg:HMPREF0421_20976

31. 2'-Deoxyguanosine 5'-triphosphate diphosphohydrolase, EC 3.6.1.-, 3.6.1.19
   H2O + dGTP → dGMP + PPi + 2 H+  (cytosol)
   Genes: gvh:HMPREF9231_1158 or cst:CLOST_0588

32. Dgmp Phosphotransferase, EC 2.7.4.12, 2.7.4.8
   ATP + H+ + dGMP ⇌ ADP + dGDP  (cytosol)
   Genes: gvg:HMPREF0421_20760

33. 2'-Deoxyguanosine 5'-monophosphate phosphohydrolase, EC 3.1.3.5
   H2O + dGMP → Phosphate + Deoxyguanosine  (cytosol)
   Genes: bih:BIP78_1623

34. dGTP triphosphohydrolase, EC 3.1.5.1
   H2O + dGTP ⇌ Deoxyguanosine + Triphosphate + H+  (cytosol)
   Genes: gvg:HMPREF0421_20910

35. 2'-Deoxyadenosine 5'-diphosphate:oxidized-thioredoxin, EC 1.17.4.1
   ADP + trdrd ⇌ dADP + H2O + trdox  (cytosol)
   Genes: gva:HMPREF0424_0176 or mev:Metev_0772 or gvh:HMPREF9231_0189 or jpo:G7058_09485

36. Atp:Damp Phosphotransferase, EC 2.7.4.11, 2.7.4.3
   dAMP + ATP + H+ ⇌ ADP + dADP  (cytosol)
   Genes: gvg:HMPREF0421_21262

37. P1,P4-Bis(5'-nucleosyl)-tetraphosphate nucleotidohydrolase, EC 3.6.1.17
   XppppX + H2O → XTP + H+ + XMP  (cytosol)
   Genes: pas:Pars_2202

38. XTP pyrophosphohydrolase, EC 3.6.1.-, 3.6.1.19, 3.6.1.66
   XTP + H2O → PPi + 2 H+ + XMP  (cytosol)
   Genes: gvh:HMPREF9231_1158 or cst:CLOST_0588

39. Bis(5'-Nucleosyl)-Tetraphosphatase (Asymmetrical), EC 3.6.1.17
   GppppG + H2O → GTP + H+ + GMP  (cytosol)
   Genes: pas:Pars_2202

40. Adenylate Cyclase, Nucleus, EC 4.6.1.1
   ATP → cAMP + PPi + H+  (cytosol)
   Genes: lfs:HFV01_24045 or aba:Acid345_2395 or ter:Tery_3412 or arp:NIES39_A07050

41. Guanylate Cyclase, Nucleus, EC 4.6.1.1, 4.6.1.2
   GTP → cGMP + PPi + H+  (cytosol)
   Genes: lfs:HFV01_24045 or aba:Acid345_2395 or ter:Tery_3412 or arp:NIES39_A07050

42. 2'-Deoxyinosine-5'-triphosphate pyrophosphohydrolase, EC 3.6.1.-, 3.6.1.19
   dITP + H2O → dIMP + PPi + 2 H+  (cytosol)
   Genes: gvh:HMPREF9231_1158 or cst:CLOST_0588

43. GTP diphosphohydrolase (diphosphate-forming), EC 3.6.1.19, 3.6.1.8
   H2O + GTP → PPi + 2 H+ + GMP  (cytosol)
   Genes: gvh:HMPREF9231_1158 or cst:CLOST_0588

44. Inosine 5'-triphosphate pyrophosphohydrolase, EC 3.6.1.-, 3.6.1.19, 3.6.1.8
   ITP + H2O → PPi + 2 H+ + IMP  (cytosol)
   Genes: gvh:HMPREF9231_1158 or cst:CLOST_0588

45. 1-(5'-Phosphoribosyl)-5-Amino-4-Imidazolecarboxamide:Pyrophosphate Phosphoribosyltransferase, EC 2.4.2.7
   5-Amino-4-imidazolecarboxyamide + PRPP → AICAR + PPi + H+  (cytosol)
   Genes: gvg:HMPREF0421_20854 or psl:Psta_3613 or syf:Synpcc7942_2454

46. Sulfate Adenylyltransferase, EC 2.7.7.4
   APS + PPi → Sulfate + ATP  (cytosol)
   Genes: azt:TSH58p_03810 or rpd:RPD_1153 or gak:X907_0578 or abq:ABAZ39_06030 or rpe:RPE_1761

47. Adenylylsulfate Kinase, EC 2.7.1.25
   ATP + APS ⇌ 3-phosphoadenylylsulfate + ADP + H+  (cytosol)
   Genes: azt:TSH58p_03810 or rpd:RPD_1153 or gak:X907_0578 or abq:ABAZ39_06030 or rpe:RPE_1761

48. 5-carboxyamino-1-(5-phospho-D-ribosyl)imidazole carboxymutase, EC 5.4.99.18
   5'-Phosphoribosyl-4-carboxy-5-aminoimidazole → H+ + 5-phosphoribosyl-5-carboxyaminoimidazole  (cytosol)
   Genes: gvg:HMPREF0421_20883

49. Glutamine Ribosylpyrophosphate 5-Phosphate Amidotransferase, EC 2.4.2.14
   H2O + L-Glutamine + PRPP → PPi + L-Glutamate + H+ + 5-Phosphoribosylamine  (cytosol)
   Genes: gvg:HMPREF0421_20875

50. Phosphoribosylglycinamide Synthetase, EC 6.3.4.13
   Glycine + 5-Phosphoribosylamine + ATP → ADP + Phosphate + H+ + GAR  (cytosol)
   Genes: gvg:HMPREF0421_20877

51. 3.6.4.9-RXN, EC 3.6.1.15, 3.6.1.3, 3.6.1.5
   H2O + ATP → ADP + Phosphate + H+  (cytosol)
   Genes: cki:Calkr_2296 or sta:STHERM_c14920 or ntd:EGO55_16250

52. Gtp Diphosphokinase, EC 2.7.6.5
   ATP + GTP ⇌ AMP + 2 H+ + Guanosine 5'-triphosphate,3'-diphosphate  (cytosol)
   Genes: gvh:HMPREF9231_0928

53. Guanosine-5'-Triphosphate,3'-Diphosphate Pyrophosphatase, EC 3.6.1.11, 3.6.1.40
   Guanosine 5'-triphosphate,3'-diphosphate + H2O → Guanosine 3',5'-bis(diphosphate) + Phosphate + H+  (cytosol)
   Genes: gvg:HMPREF0421_20721

54. Guanosine-3',5'-bis(diphosphate) 3'-pyrophosphohydrolase, EC 3.1.7.2
   H2O + Guanosine 3',5'-bis(diphosphate) → PPi + GDP  (cytosol)
   Genes: gvh:HMPREF9231_0928

55. APS:ATP adenylyltransferase, EC 2.7.7.53
   ATP + APS → Sulfate + H+ + AppppA  (cytosol)
   Genes: satk:SA2016_0839

56. P1,P4-Bis(5'-Adenosyl)-Tetraphosphate Adenylohydrolase, EC 3.6.1.17, 3.6.1.61
   AppppA + H2O ⇌ ATP + AMP + H+  (cytosol)
   Genes: pas:Pars_2202

57. ADP:ATP adenylyltransferase, EC 2.7.7.53
   ATP + ADP → Phosphate + H+ + AppppA  (cytosol)
   Genes: satk:SA2016_0839

58. Adenylokinase, EC 2.7.4.3
   ATP + AMP + H+ ⇌ 2 ADP  (cytosol)
   Genes: gvg:HMPREF0421_21262

59. 5'-Nucleotidase, EC 3.1.3.5
   H2O + AMP → Phosphate + Adenosine  (cytosol)
   Genes: bih:BIP78_1623

60. 2'-Deoxyadenosine 5'-monophosphate phosphohydrolase, EC 3.1.3.5
   H2O + dAMP → Deoxyadenosine + Phosphate  (cytosol)
   Genes: bih:BIP78_1623